Pathway: Caprolactam degradation - Streptomyces sp. HU2014
KEGG pathway sthu00930
Organism: Streptomyces sp. HU2014 (Prokaryotes > Bacteria > Actinomycetota > Streptomyces)
Projected from a reference pathway through KEGG orthologs, so not all of it need apply to this organism.
Only part of this genome's gene assignments is listed here.
Class: Metabolism > Xenobiotics biodegradation and metabolism

[Reactions]
  5-Carboxy-2-pentenoyl-CoA => (3S)-3-Hydroxyadipyl-CoA. 5-Carboxy-2-pentenoyl-CoA + H2O <=> (3S)-3-Hydroxyadipyl-CoA (R06942, EC 4.2.1.17). Catalysed by enoyl-CoA hydratase: M1P56_27255.
